A KEGG organism pathway
Organism: Halobacterium salinarum NRC-34001 (Prokaryotes > Archaea > Methanobacteriota > Halobacterium)
Genes are placed on KEGG's reference pathway by orthology. The organism may not use every step.

Genes:
secY (LJ422_06940): preprotein translocase subunit SecY [K03076]
LJ422_07995: preprotein translocase subunit SecD [K03072]
LJ422_08000: protein translocase subunit SecF [K03074]
LJ422_09935: signal recognition particle protein Srp54 [K03106; EC 3.6.5.4]
ftsY (LJ422_09945): signal recognition particle-docking protein FtsY [K03110]
LJ422_01600: protein translocase SEC61 complex subunit gamma [K07342]
LJ422_05575: signal recognition particle protein Srp19 [K03105]
LJ422_01560: ArsA family ATPase [K01551; EC 7.3.2.7, 7.3.-.-]
LJ422_11750: TRC40/GET3/ArsA family transport-energizing ATPase [K01551; EC 7.3.2.7, 7.3.-.-]
LJ422_03300: twin-arginine translocase TatA/TatE family subunit [K03116]
tatC (LJ422_09150): Sec-independent protein translocase TatC [K03118]
LJ422_09155: twin-arginine translocase subunit TatC [K03118]
LJ422_09770: S26 family signal peptidase [K13280; EC 3.4.21.89]

Name of this pathway: Protein export - Halobacterium salinarum NRC-34001
KEGG pathway hanr03060
Class: Genetic Information Processing > Folding, sorting and degradation
